Amino sugar and nucleotide sugar metabolism in Robinsoniella peoriensis
Subsystem of 180332.6 (emmamglass/ProbioticsAndWomensHealth), a genome-scale metabolic model of Robinsoniella peoriensis. It holds 21 reactions and 47 genes.
The model file names no subsystems; reactions are grouped by the subsystem or pathway that their identifiers have in BiGG, VMH, KEGG or MetaCyc, so a group may be only a fragment of its pathway.
The model names genes by KEGG entries, such as roc:HF520_01700. These are probably homologs, not this organism's own genes.

reaction | equation | compartment | EC | gene rule | PMID
rxn15267_c: N-Acetylneuraminate pyruvate-lyase (N-acetyl-D-mannosamine-forming) | 5-acetamido-3,5-dideoxy-D-glycero-beta-D-galacto-non-2-ulopyranosonate <-> Pyruvate + N-Acetyl-D-mannosamine | cytosol | 4.1.3.3 | roc:HF520_01700 | -
rxn15005_c: chitobiose N-acetylglucosaminohydrolase | Chitobiose + H2O <-> 2 N-Acetyl-beta-D-glucosamine | cytosol | 3.2.1.52 | paef:R50345_22120 or aaxa:NCTC10138_00181 or coh:EAV92_10220 or abra:BN85314460 or bpro:PMF13cell1_03237 or rbar:AWN76_000305 or hhd:HBHAL_2473 or agm:DCE93_13085 or vig:BKP57_05100 or plut:EI981_02605 or csh:Closa_3597 or pmuc:ING2E5A_2261 or smb:smi_1537 or blab:EYS05_15580 or acel:acsn021_26320 or fbu:UJ101_02296 or erm:EYR00_13345 | -
rxn15535_c: Protein-N(pai)-phosphohistidine:sugar N(pai)-phosphotransferase | N-Acetyl-beta-D-glucosamine + Protein N-pros-phosphohistidine <-> N-Acetyl-D-glucosamine 6-phosphate + Protein histidine | cytosol | 2.7.1.69 | csh:Closa_2169 | -
rxn15745_c: N-Acetylmuramate 6-Phosphate Hydro-Lyase (N-Acetyl-D-Glucosamine 6-Phosphate Forming) | 2-acetamido-3-O-[(1R)-1-carboxylatoethyl]-2-deoxy-6-O-phosphonato-beta-D-glucopyranose + H2O <-> N-Acetyl-D-glucosamine 6-phosphate + D-Lactate | cytosol | 4.2.1.126 | csh:Closa_3607 or fro:AALO17_25360 | -
rxn01506_c: N-Acetyl-D-glucosamine 6-phosphate 2-epimerase | N-Acetyl-D-glucosamine 6-phosphate <-> N-Acetylmannosamine 6-phosphate | cytosol | 5.1.3.9 | hsd:SD1D_1252 or ehl:EHLA_1802 or lbo:LBWT_22030 | -
rxn01484_c: N-Acetyl-D-glucosamine-6-phosphate amidohydrolase | H2O + N-Acetyl-D-glucosamine 6-phosphate <-> Acetate + D-Glucosamine phosphate | cytosol | 3.5.1.25 | acac:EYQ97_10750 | -
rxn15061_c: D-Glucosamine-6-Phosphate Aminohydrolase (Ketol Isomerizing) | D-Glucosamine phosphate + H2O <-> NH3 + 6-O-phosphonato-beta-D-fructofuranose | cytosol | 3.5.99.6 | chk:D4L85_04675 or rto:RTO_23790 or pbk:Back11_27160 or blau:DQQ01_01750 | -
rxn31936_c: Atp:D-Glucosamine 6-Phosphotransferase | GLUM + ATP <-> ADP + H+ + D-Glucosamine phosphate | cytosol | 2.7.1.1, 2.7.1.8 | grw:FTO74_00445 or rlg:Rleg_5366 | -
rxn32450_c: Phosphoglucosamine Mutase | D-Glucosamine phosphate <-> D-Glucosamine1-phosphate | cytosol | 5.4.2.10 | csci:HDCHBGLK_02161 | -
rxn30020_c: Glucosamine-1-Phosphate N-Acetyltransferase | D-Glucosamine1-phosphate + Acetyl-CoA -> CoA + H+ + N-Acetyl-D-glucosamine1-phosphate | cytosol | 2.3.1.157 | deh:cbdbA499 | -
rxn30068_c: Udp-N-Acetylglucosamine Diphosphorylase | UTP + N-Acetyl-D-glucosamine1-phosphate <-> PPi + UDP-N-acetylglucosamine | cytosol | 2.7.7.23 | deh:cbdbA499 | -
rxn16543_c: Udp-N-Acetylglucosamine Hydro-Lyase (Inverting; Udp-2-Acetamido-2,6-Dideoxy-Beta-L-Arabino-Hexos-4-Ulose-Forming) | UDP-N-acetylglucosamine -> UDP-2-acetamido-2,6-dideoxy-beta-L-arabino-4-hexulose + H2O | cytosol | 4.2.1.115 | gah:GAH_01467 | -
rxn00461_c: Phosphoenolpyruvate:Udp-N-Acetyl-D-Glucosamine 1-Carboxyvinyl-Transferase | UDP-N-acetylglucosamine + Phosphoenolpyruvate -> UDP-N-acetylglucosamine enolpyruvate + Phosphate | cytosol | 2.5.1.7 | cug:C1N91_07610 or nbe:Back2_03000 or rob:CK5_11110 or arth:C3B78_18305 or anr:Ana3638_15750 | -
rxn02285_c: UDP-N-acetylmuramate:NADP+ oxidoreductase | UDP-MurNAc + NADP <-> UDP-N-acetylglucosamine enolpyruvate + NADPH + H+ | cytosol | 1.1.1.158, 1.3.1.98 | bhan:CGC63_12870 | -
rxn02284_c: UDP-N-acetylmuramate:NADP+ oxidoreductase | UDP-MurNAc + NAD <-> NADH + H+ + UDP-N-acetylglucosamine enolpyruvate | cytosol | 1.1.1.158, 1.3.1.98 | bhan:CGC63_12870 | -
rxn15746_c: Protein-N(pai)-phosphohistidine:sugar N(pai)-phosphotransferase | N-Acetylmuramate + Protein N-pros-phosphohistidine <-> Protein histidine + 2-acetamido-3-O-[(1R)-1-carboxylatoethyl]-2-deoxy-6-O-phosphonato-beta-D-glucopyranose | cytosol | 2.7.1.69 | phx:KGNDJEFE_00644 | -
rxn02432_c: CDP-4-dehydro-3,6-dideoxy-D-glucose:NAD+ 3-oxydoreductase | CDP-4-dehydro-3,6-dideoxy-D-glucose + H2O + NAD <-> CDP-4-dehydro-6-deoxy-D-glucose + NADH + H+ | cytosol | 1.17.1.1 | cbol:CGC65_03710 or ymo:HRD69_10850 | -
rxn02433_c: CDP-4-dehydro-3,6-dideoxy-D-glucose:NADP+ 3-oxydoreductase | H2O + NADP + CDP-4-dehydro-3,6-dideoxy-D-glucose <-> NADPH + H+ + CDP-4-dehydro-6-deoxy-D-glucose | cytosol | 1.17.1.1 | cbol:CGC65_03710 or ymo:HRD69_10850 | -
rxn07474_c: rxn07474 | UDP-L-Ara4O + L-Glutamate <-> UDP-L-Ara4N + 2-Oxoglutarate | cytosol | 2.6.1.87, 2.6.1.92 | ded:DHBDCA_p2675 or bbm:BN115_0139 | -
rxn07476_c: Udp-4-Deoxy-4-Formamido-L-Arabinose:Undecaprenyl-Phosphate 4-Deoxy-4-Formamido-L-Arabinosyltransferase | UDP-L-Ara4FN + H+ + Undecaprenylphosphate <-> Undecaprenyl phosphate alpha-L-Ara4FN + UDP | cytosol | 2.4.2.-, 2.7.8.30 | olo:ADJ70_05820 | -
rxn01750_c: CDPglucose 4,6-hydro-lyase | CDP-glucose -> CDP-4-dehydro-6-deoxy-D-glucose + H2O | cytosol | 4.2.1.45 | csr:Cspa_c54140 | -